KBase model GCF_000014145.1: D-Glutamine and D-glutamate metabolism
Organism: Cytophaga hutchinsonii ATCC 33406
3 reactions and 4 genes.
The model file names no subsystems; reactions are grouped by the subsystem or pathway that their identifiers have in BiGG, VMH, KEGG or MetaCyc, so a group may be only a fragment of its pathway.

1. UDP-N-acetylmuramate:L-alanine ligase (ADP-forming), EC 6.3.2.8
   ATP + L-Alanine + UDP-MurNAc => ADP + Phosphate + H+ + UDP-N-acetylmuramoyl-L-alanine  (cytosol)
   Genes: CHU_RS13315

2. UDP-N-acetylmuramoyl-L-alanine:D-glutamate ligase(ADP-forming), EC 6.3.2.9
   ATP + D-Glutamate + UDP-N-acetylmuramoyl-L-alanine => ADP + Phosphate + H+ + UDP-N-acetylmuramoyl-L-alanyl-D-glutamate  (cytosol)
   Genes: CHU_RS13330

3. glutamate racemase, EC 5.1.1.3
   L-Glutamate <=> D-Glutamate  (cytosol)
   Genes: CHU_RS12765 and CHU_RS05315